Aromatic Compounds Degradation, B Ketoadipate pathway in Lactobacillus crispatus ST1
Subsystem of EMBL GEMs Lactobacillus crispatus ST1, a genome-scale metabolic model of Lactobacillus crispatus ST1. It holds 5 reactions and 2 genes.
The model file names no subsystems; reactions are grouped by the subsystem or pathway that their identifiers have in BiGG, VMH, KEGG or MetaCyc, so a group may be only a fragment of its pathway.

1. Protocatechuate 3 4 dioxygenase (PCADYOX), EC 1.13.11.3
   O2 + 3,4-Dihydroxybenzoate => 2 H+ + Cis,cis-Butadiene-1,2,4-tricarboxylate  (cytosol)

2. MUCCY kt (MUCCY_kt), EC 5.5.1.2
   H+ + Cis,cis-Butadiene-1,2,4-tricarboxylate => 4-Carboxymuconolactone  (cytosol)

3. 4CMLCL kt (4CMLCL_kt), EC 4.1.1.44
   H+ + 4-Carboxymuconolactone => CO2 + 5-Oxo-4,5-dihydrofuran-2-acetate  (cytosol)
   Genes: WP_013085909.1

4. 3-oxoadipate enol-lactone hydrolase (OXOAEL), EC 3.1.1.24
   H2O + 5-Oxo-4,5-dihydrofuran-2-acetate => H+ + 3-Oxoadipate  (cytosol)
   Genes: WP_013085645.1

5. 3-oxoadipate CoA-transferase (3OADPCOAT), EC 2.8.3.6
   Succinyl-CoA + 3-Oxoadipate => 3-Oxoadipyl-CoA + Succinate  (cytosol)